One subsystem of Lactobacillus mali KCTC 3596 = DSM 20444 (Tjmoutinho/Lactobacillus), a genome-scale metabolic model of Liquorilactobacillus mali KCTC 3596 = DSM 20444: 8 reactions and 10 genes.
The model file names no subsystems; reactions are grouped by the subsystem or pathway that their identifiers have in BiGG, VMH, KEGG or MetaCyc, so a group may be only a fragment of its pathway.

reaction | equation | compartment | EC | gene rule | PMID
UTP:D-Tagatose 6-phosphate 1-phosphotransferase | UTP + D-Tagatose 6-phosphate ⇌ UDP + H+ + D-Tagatose 1,6-biphosphate | cytosol | 2.7.1.11 | 1046596_._4_._peg_._1363 or 1046596_._4_._peg_._2274 | -
CTP:D-Tagatose 6-phosphate 1-phosphotransferase | CTP + D-Tagatose 6-phosphate ⇌ H+ + CDP + D-Tagatose 1,6-biphosphate | cytosol | 2.7.1.11 | 1046596_._4_._peg_._1363 or 1046596_._4_._peg_._2274 | -
ATP:D-tagatose-6-phosphate 1-phosphotransferase | ATP + D-Tagatose 6-phosphate ⇌ ADP + H+ + D-Tagatose 1,6-biphosphate | cytosol | 2.7.1.11, 2.7.1.144, 2.7.1.56 | 1046596_._4_._peg_._1318 or 1046596_._4_._peg_._704 or (1046596_._4_._peg_._1363 or 1046596_._4_._peg_._2274) | -
ITP:D-Tagatose 6-phosphate 1-phosphotransferase | ITP + D-Tagatose 6-phosphate ⇌ H+ + IDP + D-Tagatose 1,6-biphosphate | cytosol | 2.7.1.11 | 1046596_._4_._peg_._1363 or 1046596_._4_._peg_._2274 | -
D-tagatose 1,6-bisphosphate D-glyceraldehyde-3-phosphate-lyase (glycerone-phosphate-forming) | D-Tagatose 1,6-biphosphate ⇌ Glycerone-phosphate + Glyceraldehyde3-phosphate | cytosol | 4.1.2.40 | 1046596_._4_._peg_._1503 or 1046596_._4_._peg_._316 | -
UDPglucose 4-epimerase | UDP-glucose ⇌ UDP-galactose | cytosol | 5.1.3.2 | 1046596_._4_._peg_._1778 or 1046596_._4_._peg_._550 | -
UDP-D-galactopyranose furanomutase | UDP-galactose ⇌ UDP-D-galacto-1,4-furanose | cytosol | 5.4.99.9 | 1046596_._4_._peg_._1309 | -
sucrose glucohydrolase | H2O + Sucrose → D-Glucose + D-Fructose | cytosol | 3.2.1.10, 3.2.1.20, 3.2.1.48 | 1046596_._4_._peg_._2074 | -

Genes: 1046596_._4_._peg_._1363, 1046596_._4_._peg_._2274, 1046596_._4_._peg_._1318, 1046596_._4_._peg_._704, 1046596_._4_._peg_._1778, 1046596_._4_._peg_._550, 1046596_._4_._peg_._1503, 1046596_._4_._peg_._316, 1046596_._4_._peg_._2074, 1046596_._4_._peg_._1309

Subsystem: Galactose metabolism